One subsystem of Lactobacillus brevis strain SRCM101106 (Tjmoutinho/Lactobacillus), a genome-scale metabolic model of Levilactobacillus brevis: 7 reactions and 4 genes.
The model file names no subsystems; reactions are grouped by the subsystem or pathway that their identifiers have in BiGG, VMH, KEGG or MetaCyc, so a group may be only a fragment of its pathway.

1. UDP-N-acetylmuramoyl-L-alanyl-D-glutamate:L-lysine gamma-ligase (ADP-forming), EC 6.3.2.7
   ATP + L-Lysine + UDP-N-acetylmuramoyl-L-alanyl-D-glutamate ⇌ ADP + Phosphate + H+ + UDP-N-acetylmuramoyl-L-alanyl-D-glutamyl-L-lysine  (cytosol)
   Genes: 1580_._127_._peg_._1058

2. Undecaprenyl-diphosphate phosphohydrolase, EC 3.6.1.27
   H2O + Bactoprenyl diphosphate → Phosphate + 2 H+ + Undecaprenylphosphate  (cytosol)

3. UDPMurAc(oyl-L-Ala-D-gamma-Glu-L-Lys-D-Ala-D-Ala):undecaprenyl-phosphate phospho-N-acetylmuramoyl-pentapeptide-transferase, EC 2.7.8.13
   Undecaprenylphosphate + UDPMurAc(oyl-L-Ala-D-gamma-Glu-L-Lys-D-Ala-D-Ala) ⇌ UMP + MurAc(oyl-L-Ala-D-gamma-Glu-L-Lys-D-Ala-D-Ala)-diphospho- undecaprenol  (cytosol)
   Genes: 1580_._127_._peg_._1487

4. UDP-N-acetylmuramoyl-L-alanyl-gamma-D-glutamyl-meso-2,6-diaminopimeloyl-D-alanyl-D-alanine:undecaprenyl-phosphate phospho-N-acetylmuramoyl-pentapeptide-transferase, EC 2.7.8.13
   Undecaprenylphosphate + UDP-N-acetylmuramoyl-L-alanyl-D-glutamyl-6-carboxy-L-lysyl-D-alanyl- D-alanine ⇌ UMP + Undecaprenyl-diphospho-N-acetylmuramoyl-L-alanyl-D-glutamyl-meso-2-6-diaminopimeloyl-D-alanyl-D-alanine  (cytosol)
   Genes: 1580_._127_._peg_._1487

5. UDP-N-acetyl-D-glucosamine:undecaprenyl-diphospho-N-acetylmuramoyl-L-alanyl-gamma-D-glutamyl-meso-2,6-diaminopimeloyl-D-alanyl-D-alanine 4-beta-N-acetylglucosaminlytransferase, EC 2.4.1.227
   UDP-N-acetylglucosamine + Undecaprenyl-diphospho-N-acetylmuramoyl-L-alanyl-D-glutamyl-meso-2-6-diaminopimeloyl-D-alanyl-D-alanine ⇌ UDP + Undecaprenyl-diphospho-N-acetylmuramoyl--N-acetylglucosamine-L-ala-D-glu-meso-2-6-diaminopimeloyl-D-ala-D-ala  (cytosol)
   Genes: 1580_._127_._peg_._1485

6. UDP-N-acetyl-D-glucosamine:N-acetyl-alpha-D-muramyl(oyl-L-Ala-gamma-D-Glu-L-Lys-D-Ala-D-Ala)-diphosphoundecaprenol 4-beta-N-acetylglucosaminlytransferase, EC 2.4.1.227
   UDP-N-acetylglucosamine + MurAc(oyl-L-Ala-D-gamma-Glu-L-Lys-D-Ala-D-Ala)-diphospho- undecaprenol ⇌ UDP + Undecaprenyl-diphospho-N-acetylmuramoyl-(N-acetylglucosamine)-L-alanyl-gamma-D-glutamyl-L-lysyl-D-alanyl-D-alanine  (cytosol)
   Genes: 1580_._127_._peg_._1485

7. Undecaprenyl-diphospho-N-acetylmuramoyl-(N-acetylglucosamine)-L-alanyl-gamma-D-glutamyl-L-lysyl-D-alanyl-D-alanine:ammonia ligase (ADP-forming), EC 6.3.5.-
   ATP + NH3 + Undecaprenyl-diphospho-N-acetylmuramoyl-(N-acetylglucosamine)-L-alanyl-gamma-D-glutamyl-L-lysyl-D-alanyl-D-alanine → ADP + Phosphate + H+ + Undecaprenyl-diphospho-N-acetylmuramoyl-(N-acetylglucosamine)-L-alanyl-D-isoglutaminyl-L-lysyl-D-alanyl-D-alanine  (cytosol)
   Genes: 1580_._127_._peg_._1067

Genes: 1580_._127_._peg_._1485, 1580_._127_._peg_._1487, 1580_._127_._peg_._1058, 1580_._127_._peg_._1067

Subsystem: Peptidoglycan biosynthesis